Other Amino Acid Metabolism in an organism or community that the file does not name
Subsystem of 364_or_mb1_mdr_rdr_dp_mb2_lib_bz_fix (JorgeAEP/JorgeEspejel_MasterThesis), a genome-scale metabolic model of an organism or community that the file does not name. It holds 5 reactions and 4 genes.
The model file names no subsystems; reactions are grouped by the subsystem or pathway that their identifiers have in BiGG, VMH, KEGG or MetaCyc, so a group may be only a fragment of its pathway.

1. 4 acetamidobutyrate deacetylase, EC 3.5.1.63
   4 Acetamidobutanoate + H2O → 4-Aminobutanoate + Acetate  (cytosol)
   Rhea 15897, 15898; KEGG R01987; MetaNetX MNXR95134

2. Amidase, EC 3.5.1.4
   Acetamide + H2O → Acetate + Ammonium  (cytosol)
   Genes: POLKBP_02078
   Rhea 45048, 45049; KEGG R00321; MetaNetX MNXR95815

3. Choline dehydrogenase, EC 1.1.1.1
   Choline + NAD+ → Betaine aldehyde + H+ + NADH  (cytosol)
   Genes: POLKBP_02828
   Rhea 33051, 33052; KEGG R08557; MetaNetX MNXR96697

4. G glutamyltransferase, EC 2.3.2.2
   L-Alanine + Reduced glutathione → Cys Gly + 5 L Glutamyl L alanine  (cytosol)
   Genes: POLKBP_01168 or POLKBP_02743
   MetaNetX MNXR100451

5. NH4OH dissociation
   H+ + Ammonium hydroxide ⇌ H2O + Ammonium  (cytosol)
   MetaNetX MNXR101949

Genes: POLKBP_02078, POLKBP_02828, POLKBP_01168, POLKBP_02743